Cardiolipin Biosynthesis CL(i-13:0/a-21:0/a-17:0/i-16:0) (SMP0056298, PW057216)

Organism: Homo sapiens
Category: Disease

Steps:
1. NADH + Dihydroxyacetone phosphate + Hydrogen Ion => NAD + Glycerol 3-phosphate; catalyst: Glycerol-3-phosphate dehydrogenase [NAD(+)], cytoplasmic (GPD1)
2. Isotridecanoyl-CoA + Glycerol 3-phosphate => Coenzyme A + LPA(i-13:0/0:0); catalyst: Glycerol-3-phosphate acyltransferase 1, mitochondrial (GPAM)
3. LPA(i-13:0/0:0) + Anteisoheneicosanoyl-CoA => Coenzyme A + PA(i-13:0/a-21:0); catalyst: 1-acyl-sn-glycerol-3-phosphate acyltransferase epsilon (AGPAT5)
4. Cytidine triphosphate + PA(i-13:0/a-21:0) => Pyrophosphate + CDP-DG(i-13:0/a-21:0); catalyst: Phosphatidate cytidylyltransferase 2 (CDS2); EC 2.7.7.41
5. CDP-DG(i-13:0/a-21:0) + Glycerol 3-phosphate => Cytidine monophosphate + PGP(i-13:0/a-21:0); catalyst: CDP-diacylglycerol--glycerol-3-phosphate 3-phosphatidyltransferase, mitochondrial (PGS1); EC 2.7.8.5
6. PGP(i-13:0/a-21:0) + Water => PG(i-13:0/a-21:0) + Phosphate; catalyst: Phosphatidylglycerophosphatase and protein-tyrosine phosphatase 1 (PTPMT1)
7. CDP-DG(a-17:0/i-16:0) + PG(i-13:0/a-21:0) => CL(i-13:0/a-21:0/a-17:0/i-16:0) + Cytidine monophosphate; catalyst: Cardiolipin synthase (CRLS1)

Linked pathways:
Glycolysis via Dihydroxyacetone phosphate

Proteins:
Phosphatidate cytidylyltransferase 2 (CDS2, O95674); Cardiolipin synthase (CRLS1, Q9UJA2); CDP-diacylglycerol--glycerol-3-phosphate 3-phosphatidyltransferase, mitochondrial (PGS1, Q32NB8); Glycerol-3-phosphate acyltransferase 1, mitochondrial (GPAM, Q9HCL2); Glycerol-3-phosphate dehydrogenase [NAD(+)], cytoplasmic (GPD1, P21695); Phosphatidylglycerophosphatase and protein-tyrosine phosphatase 1 (PTPMT1, Q8WUK0); 1-acyl-sn-glycerol-3-phosphate acyltransferase epsilon (AGPAT5, Q9NUQ2)

Metabolites:
Anteisoheneicosanoyl-CoA; CDP-DG(a-17:0/i-16:0); CDP-DG(i-13:0/a-21:0); CL(i-13:0/a-21:0/a-17:0/i-16:0); Coenzyme A; Cytidine monophosphate; Cytidine triphosphate; Dihydroxyacetone phosphate; Glycerol 3-phosphate; Hydrogen Ion; Isotridecanoyl-CoA; LPA(i-13:0/0:0); NAD; NADH; PA(i-13:0/a-21:0); PG(i-13:0/a-21:0); PGP(i-13:0/a-21:0); Phosphate; Pyrophosphate; Water

Summary:
Cardiolipin (CL) is an important component of the inner mitochondrial membrane where it constitutes about 20% of the total lipid composition. It is essential for the optimal function of numerous enzymes that are involved in mitochondrial energy metabolism. (Wikipedia) Cardiolipin biosynthesis occurs mainly in the mitochondria, but there also exists an alternative synthesis route for CDP-diacylglycerol that takes place in the endoplasmic reticulum. This second route may supplement this pathway. All membrane-localized enzymes are coloured dark green in the image. First, dihydroxyacetone phosphate (or glycerone phosphate) from glycolysis is used by the cytosolic enzyme glycerol-3-phosphate dehydrogenase [NAD(+)] to synthesize sn-glycerol 3-phosphate. Second, the mitochondrial outer membrane enzyme glycerol-3-phosphate acyltransferase esterifies an acyl-group to the sn-1 position of sn-glycerol 3-phosphate to form 1-acyl-sn-glycerol 3-phosphate (lysophosphatidic acid or LPA). Third, the enzyme 1-acyl-sn-glycerol-3-phosphate acyltransferase converts LPA into phosphatidic acid (PA or 1,2-diacyl-sn-glycerol 3-phosphate) by esterifying an acyl-group to the sn-2 position of the glycerol backbone. PA is then transferred to the inner mitochondrial membrane to continue cardiolipin synthesis. Fourth, magnesium-dependent phosphatidate cytidylyltransferase catalyzes the conversion of PA into CDP-diacylglycerol. Fifth, CDP-diacylglycerol--glycerol-3-phosphate 3-phosphatidyltransferase synthesizes phosphatidylglycerophosphate (PGP). Sixth, phosphatidylglycerophosphatase and protein-tyrosine phosphatase dephosphorylates PGP to form phosphatidylglycerol (PG). Last, cardiolipin synthase catalyzes the synthesis of cardiolipin by transferring a phosphatidyl group from a second CDP-diacylglycerol to PG. It requires a divalent metal cation cofactor. Newly synthesized cardiolipins undergo remodeling, a process carried out by the enzyme tafazzin. A mutated tafazzin gene disrupts this post-synthetic remodeling and causes Barth syndrome (BTHS), an X-linked human disease (PMID: 16973164). BTHS patients seem to lack acyl specificity and consequently, many potential cardiolipin species can exist (PMID: 16226238).

References:
PMID 16678169, PMID 21173190, PMID 22409430, PMID 18238778, PMID 16460752, PMID 24549054, PMID 7772607, PMID 14702039, PMID 17974005